One subsystem of Model Exported from COBRA Toolbox (VorholtLab/PhyllosphereDynamics), a genome-scale metabolic model of an organism or community that the file does not name: 7 reactions and 5 genes.

1. Acetoin dehydrogenase, EC 1.1.1.303
   R Acetoin + NAD+ -> Diacetyl + H+ + NADH  (cytosol)
   Genes: WP_004213209.1 or WP_172839592.1

2. 3-HYDROXYBUTYRATE-DEHYDROGENASE-RXN, EC 1.1.1.30
   (R)-3-Hydroxybutanoate + NAD+ <-> Acetoacetate + H+ + NADH  (cytosol)
   Genes: WP_056430087.1

3. BUTCT2
   Acetoacetate + Butanoyl-CoA -> Acetoacetyl-CoA + Butyrate (n-C4:0)  (cytosol)

4. Acetyl-CoA:butyrate-CoA transferase, EC 2.8.3.8
   Acetyl-CoA + Butyrate (n-C4:0) -> Acetate + Butanoyl-CoA  (cytosol)
   Genes: WP_056439489.1

5. Acyl-CoA dehydrogenase (butanoyl-CoA), EC 1.3.3.6, 1.3.8.1, 1.3.8.7, 1.3.99.-, 1.3.99.3
   Butanoyl-CoA + FAD -> Crotonoyl-CoA + FADH2  (cytosol)
   Genes: WP_056432750.1

6. Acetyl-CoA:hexanoate-CoA transferase, EC 2.8.3.8
   Acetyl-CoA + Hexanoate (n-C6:0) -> Acetate + Hexanoyl-CoA (n-C6:0CoA)  (cytosol)
   Genes: WP_056439489.1

7. Acyl-CoA dehydrogenase (hexanoyl-CoA), EC 1.3.1.44
   H+ + Trans-Hex-2-enoyl-CoA + NADH <-> Hexanoyl-CoA (n-C6:0CoA) + NAD+  (cytosol)

Subsystem: Butanoate metabolism